One subsystem of Oscillatoria-nigro-viridis (paromita98/RECONSTRUCTION-OF-GENOME-SCALE-METABOLIC-MODEL), a genome-scale metabolic model of an organism or community that the file does not name: 19 reactions and 2 genes.

1. acetyl-CoA:phosphate acetyltransferase, EC 2.3.1.8
   Phosphate + Acetyl-CoA ⇌ CoA + Acetylphosphate  (cytosol)

2. ATP:acetate phosphotransferase, EC 2.7.2.1
   ATP + Acetate ⇌ ADP + Acetylphosphate  (cytosol)
   Genes: NC_019729_1_6065971_6064787

3. Ethanol:NAD+ oxidoreductase, EC 1.1.1.1
   NAD + Ethanol ⇌ H+ + NADH + Acetaldehyde  (cytosol)
   Genes: NC_019729_1_6436876_6439458

4. Glycerol:NAD+ oxidoreductase, EC 1.1.1.1
   NAD + Glycerol ⇌ H+ + NADH + D-Glyceraldehyde  (cytosol)
   Genes: NC_019729_1_6436876_6439458

5. Retinol:NAD+ oxidoreductase, EC 1.1.1.1
   NAD + Retinol ⇌ H+ + NADH + Retinal  (cytosol)
   Genes: NC_019729_1_6436876_6439458

6. Propane-1,3-diol:NAD+ 1-oxidoreductase, EC 1.1.1.1
   H+ + NADH + Propanal ⇌ NAD + Optal  (cytosol)
   Genes: NC_019729_1_6436876_6439458

7. Phenylethylalcohol:NAD+ oxidoreductase, EC 1.1.1.1
   NAD + 2-phenylethanol ⇌ H+ + NADH + alpha-Tolualdehyde  (cytosol)
   Genes: NC_019729_1_6436876_6439458

8. 4-Hydroxyphenylethanol:NAD+ oxidoreductase, EC 1.1.1.1
   NAD + Tyrosol ⇌ H+ + NADH + 4-Hydroxyphenylacetaldehyde  (cytosol)
   Genes: NC_019729_1_6436876_6439458

9. rxn03282, EC 1.1.1.1
   NAD + 5beta-Cholestane-3alpha,7alpha,26-triol ⇌ H+ + NADH + 3alpha,7alpha-Dihydroxy-5beta-cholestan-26-al  (cytosol)
   Genes: NC_019729_1_6436876_6439458

10. 3,4-Dihydroxyphenylethyleneglycol:NAD+ oxidoreductase, EC 1.1.1.1
   NAD + 3,4-Dihydroxyphenylethyleneglycol ⇌ H+ + NADH + 3,4-Dihydroxymandelaldehyde  (cytosol)
   Genes: NC_019729_1_6436876_6439458

11. 3-Methylbutanol:NAD(P) oxidoreductase, EC 1.1.1.1
   NAD + Isoamyl alcohol ⇌ H+ + NADH + 3-Methylbutanal  (cytosol)
   Genes: NC_019729_1_6436876_6439458

12. 1-hydroxymethylnaphthalene:NAD+ oxidoreductase, EC 1.1.1.1
   NAD + 1-Naphthalenemethanol ⇌ H+ + NADH + 1-Naphthaldehyde  (cytosol)
   Genes: NC_019729_1_6436876_6439458

13. (2-naphthyl)methanol:NAD+ oxidoreductase, EC 1.1.1.1
   NAD + (2-Naphthyl)methanol ⇌ H+ + NADH + 2-Naphthaldehyde  (cytosol)
   Genes: NC_019729_1_6436876_6439458

14. Trichloroethanol:NAD+ oxidoreductase, EC 1.1.1.1
   H+ + NADH + Chloral hydrate → H2O + NAD + Trichloroethanol  (cytosol)
   Genes: NC_019729_1_6436876_6439458

15. alcophosphamide:NAD+ oxidoreductase, EC 1.1.1.1
   H+ + NADH + Aldophosphamide ⇌ NAD + Alcophosphamide  (cytosol)
   Genes: NC_019729_1_6436876_6439458

16. 2-phenyl-1,3-propanediol monocarbamate:NAD+ oxidoreductase, EC 1.1.1.1
   NAD + 2-Phenyl-1,3-propanediol monocarbamate ⇌ H+ + NADH + 3-Carbamoyl-2-phenylpropionaldehyde  (cytosol)
   Genes: NC_019729_1_6436876_6439458

17. 4-hydroxy-5-phenyltetrahydro-1,3-oxazin-2-one:NAD+ oxidoreductase, EC 1.1.1.1
   NAD + 4-Hydroxy-5-phenyltetrahydro-1,3-oxazin-2-one ⇌ H+ + NADH + 5-Phenyl-1,3-oxazinane-2,4-dione  (cytosol)
   Genes: NC_019729_1_6436876_6439458

18. trans-3-Chloro-2-propene-1-ol:NAD+ oxidoreductase, EC 1.1.1.1
   NAD + trans-3-Chloro-2-propene-1-ol ⇌ H+ + NADH + 3-Chloroallyl aldehyde  (cytosol)
   Genes: NC_019729_1_6436876_6439458

19. cis-3-Chloro-2-propene-1-ol:NAD+ oxidoreductase, EC 1.1.1.1
   NAD + cis-3-Chloro-2-propene-1-ol ⇌ H+ + NADH + cis-3-Chloroallyl aldehyde  (cytosol)
   Genes: NC_019729_1_6436876_6439458

Genes: NC_019729_1_6065971_6064787, NC_019729_1_6436876_6439458

Subsystem: ethanolamine utilization